2-Oxocarboxylic acid metabolism - Priestia filamentosa
KEGG pathway beo01210
Organism: Priestia filamentosa (Prokaryotes > Bacteria > Bacilli > Priestia)
The steps and any description are KEGG's general ones. This genome's genes are matched to them by orthology.
Class: Pathway map

2-Oxocarboxylic acids, also called 2-oxo acids and alpha-keto acids, are the most elementary set of metabolites that includes pyruvate (2-oxopropanoate), 2-oxobutanoate, oxaloacetate (2-oxosuccinate) and 2-oxoglutarate. This diagram illustrates the architecture of chain extension and modification reaction modules for 2-oxocarboxylic acids. The chain extension module RM001 is a tricarboxylic pathway where acetyl-CoA derived carbon is used to extend the chain length by one. The chain modification modules RM002 (including RM032) and RM033, together with a reductive amination step (RC00006 or RC00036), generate basic and branched-chain amino acids, respectively. The modification module RM030 is used in the biosynthesis of glucosinolates, a class of plant secondary metabolites, for conversion to oxime followed by addition of thio-glucose moiety. Furthermore, the chain extension from 2-oxoadipate to 2-oxosuberate is followed by coenzyme B biosynthesis in methonogenic archaea.

Valine/isoleucine biosynthesis, pyruvate => valine / 2-oxobutanoate => isoleucine (module M00019, complete in this genome):
Step 1: Pyruvate => (S)-2-Acetolactate. (S)-2-Acetolactate + CO2 <=> 2 Pyruvate (R00226, EC 2.2.1.6). Catalysed by acetolactate synthase I/II/III large subunit: BEH_08575, BEH_13505, BEH_15015, BEH_20780; acetolactate synthase I/III small subunit: BEH_20775.
Step 2: (S)-2-Acetolactate <=> 3-Hydroxy-3-methyl-2-oxobutanoic acid (R05071, EC 1.1.1.86). Catalysed by ketol-acid reductoisomerase: BEH_20770.
Step 3: 3-Hydroxy-3-methyl-2-oxobutanoic acid => (R)-2,3-Dihydroxy-3-methylbutanoate. (R)-2,3-Dihydroxy-3-methylbutanoate + NADP+ <=> 3-Hydroxy-3-methyl-2-oxobutanoic acid + NADPH + H+ (R04440, EC 1.1.1.86). Catalysed by ketol-acid reductoisomerase: BEH_20770.
- Alternative to steps 2-3: (S)-2-Acetolactate => (R)-2,3-Dihydroxy-3-methylbutanoate. (R)-2,3-Dihydroxy-3-methylbutanoate + NADP+ <=> (S)-2-Acetolactate + NADPH + H+ (R04439, EC 1.1.1.86). Catalysed by ketol-acid reductoisomerase: BEH_20770.
Step 4: (R)-2,3-Dihydroxy-3-methylbutanoate => 3-Methyl-2-oxobutanoic acid. (R)-2,3-Dihydroxy-3-methylbutanoate <=> 3-Methyl-2-oxobutanoic acid + H2O (R04441, EC 4.2.1.9). Catalysed by dihydroxy-acid dehydratase: BEH_06095.
Step 5: 3-Methyl-2-oxobutanoic acid <=> L-Valine. L-Valine + 2-Oxoglutarate <=> 3-Methyl-2-oxobutanoic acid + L-Glutamate (R01214, EC 2.6.1.42). Catalysed by branched-chain amino acid aminotransferase: BEH_04205.
Step 6: New starting compound: 2-Oxobutanoate => (S)-2-Aceto-2-hydroxybutanoate. Pyruvate + 2-Oxobutanoate <=> (S)-2-Aceto-2-hydroxybutanoate + CO2 (R08648, EC 2.2.1.6). Catalysed by acetolactate synthase I/II/III large subunit: BEH_08575, BEH_13505, BEH_15015, BEH_20780; acetolactate synthase I/III small subunit: BEH_20775.
Step 7: (S)-2-Aceto-2-hydroxybutanoate <=> (R)-3-Hydroxy-3-methyl-2-oxopentanoate (R05069, EC 1.1.1.86). Catalysed by ketol-acid reductoisomerase: BEH_20770.
Step 8: (R)-3-Hydroxy-3-methyl-2-oxopentanoate => (R)-2,3-Dihydroxy-3-methylpentanoate. (R)-2,3-Dihydroxy-3-methylpentanoate + NADP+ <=> (R)-3-Hydroxy-3-methyl-2-oxopentanoate + NADPH + H+ (R05068, EC 1.1.1.86). Catalysed by ketol-acid reductoisomerase: BEH_20770.
Step 9: (R)-2,3-Dihydroxy-3-methylpentanoate => (S)-3-Methyl-2-oxopentanoic acid. (R)-2,3-Dihydroxy-3-methylpentanoate <=> (S)-3-Methyl-2-oxopentanoic acid + H2O (R05070, EC 4.2.1.9). Catalysed by dihydroxy-acid dehydratase: BEH_06095.
Step 10: (S)-3-Methyl-2-oxopentanoic acid <=> L-Isoleucine. L-Isoleucine + 2-Oxoglutarate <=> (S)-3-Methyl-2-oxopentanoic acid + L-Glutamate (R02199, EC 2.6.1.42). Catalysed by branched-chain amino acid aminotransferase: BEH_04205.

Citrate cycle, first carbon oxidation, oxaloacetate => 2-oxoglutarate (module M00010, complete in this genome):
Step 1: Oxaloacetate + Acetyl-CoA => Citrate. Citrate + CoA <=> Acetyl-CoA + H2O + Oxaloacetate (R00351, EC 2.3.3.1, 2.3.3.5). Catalysed by citrate synthase: BEH_17800; 2-methylcitrate synthase: BEH_21155.
Step 2: Citrate => Isocitrate. Citrate <=> cis-Aconitate + H2O (R01325, EC 4.2.1.3). Catalysed by aconitate hydratase A / 2-methylisocitrate dehydratase: BEH_12970, BEH_17090. Then: Isocitrate <=> cis-Aconitate + H2O (R01900, EC 4.2.1.3). Catalysed by aconitate hydratase A / 2-methylisocitrate dehydratase: BEH_12970, BEH_17090. Alternatively: Citrate <=> Isocitrate (R01324, EC 4.2.1.3). Catalysed by aconitate hydratase A / 2-methylisocitrate dehydratase: BEH_12970, BEH_17090.
Step 3: Isocitrate => 2-Oxoglutarate. Isocitrate + NADP+ <=> Oxalosuccinate + NADPH + H+ (R01899, EC 1.1.1.42). Catalysed by isocitrate dehydrogenase: BEH_21150. Then: Oxalosuccinate <=> 2-Oxoglutarate + CO2 (R00268, EC 1.1.1.42). Catalysed by isocitrate dehydrogenase: BEH_21150. Alternatively: Isocitrate + NADP+ <=> 2-Oxoglutarate + CO2 + NADPH + H+ (R00267, EC 1.1.1.42). Catalysed by isocitrate dehydrogenase: BEH_21150.

Ornithine biosynthesis, glutamate => ornithine (module M00028, complete in this genome):
Step 1: L-Glutamate => N-Acetyl-L-glutamate. Acetyl-CoA + L-Glutamate <=> CoA + N-Acetyl-L-glutamate (R00259, EC 2.3.1.1). Catalysed by glutamate N-acetyltransferase / amino-acid N-acetyltransferase: BEH_03715.
Step 2: N-Acetyl-L-glutamate => N-Acetyl-L-glutamate 5-phosphate. ATP + N-Acetyl-L-glutamate <=> ADP + N-Acetyl-L-glutamate 5-phosphate (R02649, EC 2.7.2.8). Catalysed by acetylglutamate kinase: BEH_03720.
Step 3: N-Acetyl-L-glutamate 5-phosphate => N-Acetyl-L-glutamate 5-semialdehyde. N-Acetyl-L-glutamate 5-semialdehyde + Orthophosphate + NADP+ <=> N-Acetyl-L-glutamate 5-phosphate + NADPH + H+ (R03443, EC 1.2.1.38). Catalysed by N-acetyl-gamma-glutamyl-phosphate reductase: BEH_03710.
Step 4: N-Acetyl-L-glutamate 5-semialdehyde => N-Acetylornithine. N-Acetylornithine + 2-Oxoglutarate <=> N-Acetyl-L-glutamate 5-semialdehyde + L-Glutamate (R02283, EC 2.6.1.11). Catalysed by acetylornithine/N-succinyldiaminopimelate aminotransferase: BEH_03725, BEH_12460.
Step 5: N-Acetylornithine => L-Ornithine. N-Acetylornithine + H2O <=> Acetate + L-Ornithine (R00669, EC 3.5.1.16). Catalysed by acetylornithine deacetylase: BEH_06220. Alternatively: N-Acetylornithine + L-Glutamate <=> L-Ornithine + N-Acetyl-L-glutamate (R02282, EC 2.3.1.35). Catalysed by glutamate N-acetyltransferase / amino-acid N-acetyltransferase: BEH_03715.

Leucine biosynthesis, 2-oxoisovalerate => 2-oxoisocaproate (module M00432, complete in this genome):
Step 1: 3-Methyl-2-oxobutanoic acid + Acetyl-CoA => alpha-Isopropylmalate. alpha-Isopropylmalate + CoA <=> Acetyl-CoA + 3-Methyl-2-oxobutanoic acid + H2O (R01213, EC 2.3.3.13). Catalysed by 2-isopropylmalate synthase: BEH_20765.
Step 2: alpha-Isopropylmalate => (2R,3S)-3-Isopropylmalate. alpha-Isopropylmalate <=> 2-Isopropylmaleate + H2O (R03968, EC 4.2.1.33). Catalysed by 3-isopropylmalate/(R)-2-methylmalate dehydratase large subunit: BEH_20755; 3-isopropylmalate/(R)-2-methylmalate dehydratase small subunit: BEH_20750. Then: (2R,3S)-3-Isopropylmalate <=> 2-Isopropylmaleate + H2O (R04001, EC 4.2.1.33). Catalysed by 3-isopropylmalate/(R)-2-methylmalate dehydratase large subunit: BEH_20755; 3-isopropylmalate/(R)-2-methylmalate dehydratase small subunit: BEH_20750.
Step 3: (2R,3S)-3-Isopropylmalate => 4-Methyl-2-oxopentanoate. (2R,3S)-3-Isopropylmalate + NAD+ <=> (2S)-2-Isopropyl-3-oxosuccinate + NADH + H+ (R04426, EC 1.1.1.85). Catalysed by 3-isopropylmalate dehydrogenase: BEH_13135, BEH_20760. Then: 4-Methyl-2-oxopentanoate + CO2 <=> (2S)-2-Isopropyl-3-oxosuccinate (R01652). Non-enzymatic.

Isoleucine biosynthesis, pyruvate => 2-oxobutanoate (module M00535, partly present):
Step 1: Pyruvate => (R)-2-Methylmalate. Reaction R07399. No gene is listed for this step.
Step 2: (R)-2-Methylmalate => 2-Methylmaleate. (R)-2-Methylmalate <=> 2-Methylmaleate + H2O (R03896, EC 4.2.1.35). Catalysed by 3-isopropylmalate/(R)-2-methylmalate dehydratase large subunit: BEH_20755; 3-isopropylmalate/(R)-2-methylmalate dehydratase small subunit: BEH_20750.
Step 3: 2-Methylmaleate => D-erythro-3-Methylmalate. 2-Methylmaleate + H2O <=> D-erythro-3-Methylmalate (R03898, EC 4.2.1.35). Catalysed by 3-isopropylmalate/(R)-2-methylmalate dehydratase large subunit: BEH_20755; 3-isopropylmalate/(R)-2-methylmalate dehydratase small subunit: BEH_20750.
Step 4: D-erythro-3-Methylmalate => 2-Oxobutanoate. 2-Oxobutanoate + CO2 + NADH + H+ <=> D-erythro-3-Methylmalate + NAD+ (R00994, EC 1.1.1.85). Catalysed by 3-isopropylmalate dehydrogenase: BEH_13135, BEH_20760.

Further reactions:
- L-Aspartate => 4-Phospho-L-aspartate. ATP + L-Aspartate <=> ADP + 4-Phospho-L-aspartate (R00480, EC 2.7.2.4). Catalysed by aspartate kinase: BEH_16255, BEH_17935, BEH_20960.
- 4-Phospho-L-aspartate => L-Aspartate 4-semialdehyde. L-Aspartate 4-semialdehyde + Orthophosphate + NADP+ <=> 4-Phospho-L-aspartate + NADPH + H+ (R02291, EC 1.2.1.11). Catalysed by aspartate-semialdehyde dehydrogenase: BEH_17940.
- Links 2-Oxoglutarate + L-Phenylalanine and L-Glutamate + Phenylpyruvate. L-Phenylalanine + 2-Oxoglutarate <=> Phenylpyruvate + L-Glutamate (R00694, EC 2.6.1.1). Catalysed by aspartate aminotransferase: BEH_05455; aspartate aminotransferase: BEH_01240.
- Links 2-Oxoglutarate + L-Tyrosine and L-Glutamate + 3-(4-Hydroxyphenyl)pyruvate. L-Tyrosine + 2-Oxoglutarate <=> 3-(4-Hydroxyphenyl)pyruvate + L-Glutamate (R00734, EC 2.6.1.1). Catalysed by aspartate aminotransferase: BEH_05455; aspartate aminotransferase: BEH_01240.
- 2-Oxoglutarate => Succinyl-CoA. 2-Oxoglutarate + CoA + NAD+ <=> Succinyl-CoA + CO2 + NADH + H+ (R08549, EC 1.2.1.105). Catalysed by 2-oxoglutarate dehydrogenase E1 component: BEH_07070; dihydrolipoyl dehydrogenase: BEH_05245, BEH_09905, BEH_19435; 2-oxoglutarate dehydrogenase E2 component (dihydrolipoamide succinyltransferase): BEH_07075.
- 2-Oxoadipate => Glutaryl-CoA. 2-Oxoadipate + CoA + NAD+ <=> Glutaryl-CoA + CO2 + NADH + H+ (R01933, EC 1.2.1.-). Catalysed by dihydrolipoyl dehydrogenase: BEH_05245, BEH_09905, BEH_19435; 2-oxoglutarate dehydrogenase E2 component (dihydrolipoamide succinyltransferase): BEH_07075.
- Pyruvate => Acetyl-CoA. Pyruvate + CoA + NAD+ <=> Acetyl-CoA + CO2 + NADH + H+ (R00209, EC 1.2.1.104). Catalysed by pyruvate dehydrogenase E1 component subunit alpha: BEH_05230; pyruvate dehydrogenase E1 component subunit beta: BEH_05235; dihydrolipoyl dehydrogenase: BEH_05245, BEH_09905, BEH_19435; pyruvate dehydrogenase E2 component (dihydrolipoyllysine-residue acetyltransferase): BEH_05240, BEH_09900.
- (S)-2-Acetolactate => (R)-Acetoin. (S)-2-Acetolactate <=> (R)-Acetoin + CO2 (R02948, EC 4.1.1.5). Catalysed by acetolactate decarboxylase: BEH_01340.
- 3-Methyl-2-oxobutanoic acid => 2-Methylpropanoyl-CoA. 3-Methyl-2-oxobutanoic acid + CoA + NAD+ <=> 2-Methylpropanoyl-CoA + CO2 + NADH + H+ (R01210, EC 1.2.1.25). Catalysed by 2-oxoisovalerate dehydrogenase E1 component subunit alpha: BEH_00945, BEH_19430; 2-oxoisovalerate dehydrogenase E1 component subunit beta: BEH_00950, BEH_19425; dihydrolipoyl dehydrogenase: BEH_05245, BEH_09905, BEH_19435; 2-oxoisovalerate dehydrogenase E2 component (dihydrolipoyl transacylase): BEH_00955, BEH_19420.
- 2-Oxobutanoate <=> (S)-2-Aminobutanoate. (S)-2-Aminobutanoate + 2-Oxoglutarate <=> 2-Oxobutanoate + L-Glutamate (R10991, EC 2.6.1.42). Catalysed by branched-chain amino acid aminotransferase: BEH_04205.
- (S)-3-Methyl-2-oxopentanoic acid => (S)-2-Methylbutanoyl-CoA. (S)-3-Methyl-2-oxopentanoic acid + CoA + NAD+ <=> (S)-2-Methylbutanoyl-CoA + CO2 + NADH + H+ (R03171, EC 1.2.1.25). Catalysed by 2-oxoisovalerate dehydrogenase E1 component subunit alpha: BEH_00945, BEH_19430; 2-oxoisovalerate dehydrogenase E1 component subunit beta: BEH_00950, BEH_19425; dihydrolipoyl dehydrogenase: BEH_05245, BEH_09905, BEH_19435; 2-oxoisovalerate dehydrogenase E2 component (dihydrolipoyl transacylase): BEH_00955, BEH_19420.
- Oxaloacetate <=> L-Aspartate. L-Aspartate + 2-Oxoglutarate <=> Oxaloacetate + L-Glutamate (R00355, EC 2.6.1.1). Catalysed by aspartate aminotransferase: BEH_05455; aspartate aminotransferase: BEH_01240.
- alpha-Isopropylmalate => (2R,3S)-3-Isopropylmalate. (2R,3S)-3-Isopropylmalate <=> alpha-Isopropylmalate (R10170, EC 4.2.1.33). Catalysed by 3-isopropylmalate/(R)-2-methylmalate dehydratase large subunit: BEH_20755; 3-isopropylmalate/(R)-2-methylmalate dehydratase small subunit: BEH_20750.
- (2R,3S)-3-Isopropylmalate => 4-Methyl-2-oxopentanoate. (2R,3S)-3-Isopropylmalate + NAD+ <=> 4-Methyl-2-oxopentanoate + CO2 + NADH + H+ (R10052, EC 1.1.1.85). Catalysed by 3-isopropylmalate dehydrogenase: BEH_13135, BEH_20760.
- 4-Methyl-2-oxopentanoate <=> L-Leucine. L-Leucine + 2-Oxoglutarate <=> 4-Methyl-2-oxopentanoate + L-Glutamate (R01090, EC 2.6.1.42). Catalysed by branched-chain amino acid aminotransferase: BEH_04205.
- 4-Methyl-2-oxopentanoate => 3-Methylbutanoyl-CoA. 4-Methyl-2-oxopentanoate + CoA + NAD+ <=> 3-Methylbutanoyl-CoA + CO2 + NADH + H+ (R01651, EC 1.2.1.25). Catalysed by 2-oxoisovalerate dehydrogenase E1 component subunit alpha: BEH_00945, BEH_19430; 2-oxoisovalerate dehydrogenase E1 component subunit beta: BEH_00950, BEH_19425; dihydrolipoyl dehydrogenase: BEH_05245, BEH_09905, BEH_19435; 2-oxoisovalerate dehydrogenase E2 component (dihydrolipoyl transacylase): BEH_00955, BEH_19420.
- 2-(2'-Methylthio)ethylmalic acid <=> 3-(2'-Methylthio)ethylmalic acid (R08620, EC 4.2.1.170). Catalysed by 3-isopropylmalate/(R)-2-methylmalate dehydratase large subunit: BEH_20755.
- Links 2-Oxo-5-methylthiopentanoic acid and Homomethionine. 2-Oxo-5-methylthiopentanoic acid + L-Amino acid <=> Homomethionine + 2-Oxo acid (R08622, EC 2.6.1.-). Catalysed by branched-chain amino acid aminotransferase: BEH_04205.
- 2-(3'-Methylthio)propylmalic acid <=> 3-(3'-Methylthio)propylmalic acid (R08624, EC 4.2.1.170). Catalysed by 3-isopropylmalate/(R)-2-methylmalate dehydratase large subunit: BEH_20755.
- Links 2-Oxo-6-methylthiohexanoic acid and Dihomomethionine. 2-Oxo-6-methylthiohexanoic acid + L-Amino acid <=> Dihomomethionine + 2-Oxo acid (R08626, EC 2.6.1.-). Catalysed by branched-chain amino acid aminotransferase: BEH_04205.
- 2-(4'-Methylthio)butylmalic acid <=> 3-(4'-Methylthio)butylmalic acid (R08628, EC 4.2.1.170). Catalysed by 3-isopropylmalate/(R)-2-methylmalate dehydratase large subunit: BEH_20755.
- 2-(5'-Methylthio)pentylmalic acid <=> 3-(5'-Methylthio)pentylmalic acid (R08634, EC 4.2.1.170). Catalysed by 3-isopropylmalate/(R)-2-methylmalate dehydratase large subunit: BEH_20755.
- 2-(6'-Methylthio)hexylmalic acid <=> 3-(6'-Methylthio)hexylmalic acid (R08641, EC 4.2.1.170). Catalysed by 3-isopropylmalate/(R)-2-methylmalate dehydratase large subunit: BEH_20755.
- 2-(7'-Methylthio)heptylmalic acid <=> 3-(7'-Methylthio)heptylmalic acid (R08645, EC 4.2.1.170). Catalysed by 3-isopropylmalate/(R)-2-methylmalate dehydratase large subunit: BEH_20755.

Modules complete in this genome:
- Valine/isoleucine biosynthesis, pyruvate => valine / 2-oxobutanoate => isoleucine (M00019)
- Ornithine biosynthesis, glutamate => ornithine (M00028)
- Citrate cycle, first carbon oxidation, oxaloacetate => 2-oxoglutarate (M00010)
- Citrate cycle, second carbon oxidation, 2-oxoglutarate => oxaloacetate (M00011)
- Leucine biosynthesis, 2-oxoisovalerate => 2-oxoisocaproate (M00432)
- Pyruvate oxidation, pyruvate => acetyl-CoA (M00307)
